One subsystem of ModelinRefCondition_pre3a (SystemsBioinformatics/cbmpy), a genome-scale metabolic model of an organism or community that the file does not name: 67 reactions.
The model file names no subsystems; reactions are grouped by the subsystem or pathway that their identifiers have in BiGG, VMH, KEGG or MetaCyc, so a group may be only a fragment of its pathway.

1. thiamine kinase, EC 2.7.1.89
   ATP + Thiamin => ADP + H+ + Thiamin monophosphate  (cytosol)

2. 4-amino-4-deoxychorismate synthase, EC 2.6.1.85
   L-Glutamine + chorismate => L-Glutamate + 4-amino-4-deoxychorismate  (cytosol)

3. 4-aminobenzoate synthase, EC 4.1.3.38
   4-amino-4-deoxychorismate => H+ + Pyruvate + 4-Aminobenzoate  (cytosol)

4. 1-deoxy-D-xylulose 5-phosphate synthase, EC 2.2.1.7
   H+ + Pyruvate + Glyceraldehyde 3-phosphate => CO2 + 1-deoxy-D-xylulose 5-phosphate  (cytosol)

5. thiazole phosphate synthesis
   ATP + L-Cysteine + 1-deoxy-D-xylulose 5-phosphate + L-Tyrosine => H+ + CO2 + H2O + Diphosphate + AMP + L-Alanine + 4-Hydroxy-benzyl alcohol + 4-Methyl-5-(2-phosphoethyl)-thiazole  (cytosol)

6. thiamine-phosphate diphosphorylase, EC 2.5.1.3
   H+ + 4-Methyl-5-(2-phosphoethyl)-thiazole + 2-Methyl-4-amino-5-hydroxymethylpyrimidine diphosphate => Diphosphate + Thiamin monophosphate  (cytosol)

7. 8-amino-7-oxononanoate synthase, EC 2.3.1.47
   H+ + L-Alanine + Pimeloyl-CoA <=> CO2 + Coenzyme A + 8-Amino-7-oxononanoate  (cytosol)

8. Pyridoxine 5'-phosphate synthase
   Nicotinamide adenine dinucleotide + 1-deoxy-D-xylulose 5-phosphate + O-Phospho-4-hydroxy-L-threonine => H+ + Nicotinamide adenine dinucleotide - reduced + CO2 + 2 H2O + Phosphate + Pyridoxine 5'-phosphate  (cytosol)

9. 1-deoxy-D-xylulose reductoisomerase, EC 1.1.1.267
   H+ + Nicotinamide adenine dinucleotide phosphate - reduced + 1-deoxy-D-xylulose 5-phosphate => Nicotinamide adenine dinucleotide phosphate + 2-C-methyl-D-erythritol 4-phosphate  (cytosol)

10. 2-C-methyl-D-erythritol 4-phosphate cytidylyltransferase, EC 2.7.7.60
   H+ + CTP + 2-C-methyl-D-erythritol 4-phosphate => Diphosphate + 4-(cytidine 5'-diphospho)-2-C-methyl-D-erythritol  (cytosol)

11. 4-(cytidine 5'-diphospho)-2-C-methyl-D-erythritol kinase, EC 2.7.1.148
   ATP + 4-(cytidine 5'-diphospho)-2-C-methyl-D-erythritol => ADP + H+ + 2-phospho-4-(cytidine 5'-diphospho)-2-C-methyl-D-erythritol  (cytosol)

12. 2-C-methyl-D-erythritol 2,4-cyclodiphosphate synthase, EC 4.6.1.12
   2-phospho-4-(cytidine 5'-diphospho)-2-C-methyl-D-erythritol => CMP + 2-C-methyl-D-erythritol 2,4-cyclodiphosphate  (cytosol)

13. Glutamyl-tRNA synthetase, EC 6.1.1, 6.1.1.17, 6.1.1.24
   ATP + L-Glutamate + tRNA (Glu) => Diphosphate + AMP + L-Glutamyl-tRNA(Glu)  (cytosol)

14. glutamyl-tRNA reductase, EC 1.2.1.70
   H+ + Nicotinamide adenine dinucleotide phosphate - reduced + L-Glutamyl-tRNA(Glu) => Nicotinamide adenine dinucleotide phosphate + L-Glutamate 1-semialdehyde + tRNA (Glu)  (cytosol)

15. gamma-glutamylcysteine synthetase, EC 6.3.2.2
   ATP + L-Glutamate + L-Cysteine => ADP + H+ + Phosphate + gamma-L-Glutamyl-L-cysteine  (cytosol)

16. glutathione synthetase, EC 6.3.2.3
   ATP + Glycine + gamma-L-Glutamyl-L-cysteine => ADP + H+ + Phosphate + Reduced glutathione  (cytosol)

17. dihydrofolate synthase, EC 6.3.2.12, 6.3.2.17
   ATP + L-Glutamate + Dihydropteroate => ADP + H+ + Phosphate + 7,8-Dihydrofolate  (cytosol)

18. dihydrofolate reductase, EC 1.5.1.3
   H+ + Nicotinamide adenine dinucleotide phosphate - reduced + 7,8-Dihydrofolate <=> Nicotinamide adenine dinucleotide phosphate + 5,6,7,8-Tetrahydrofolate  (cytosol)

19. aspartate 1-decarboxylase, EC 4.1.1.11, 4.1.1.15
   H+ + L-Aspartate => CO2 + beta-Alanine  (cytosol)

20. pantothenate synthase, EC 6.3.2.1
   ATP + beta-Alanine + (R)-Pantoate => H+ + Diphosphate + AMP + (R)-Pantothenate  (cytosol)

21. pantothenate kinase, EC 2.7.1.33
   ATP + (R)-Pantothenate => ADP + H+ + D-4'-Phosphopantothenate  (cytosol)

22. dephospho-CoA kinase, EC 2.7.1.24
   ATP + Dephospho-CoA => ADP + H+ + Coenzyme A  (cytosol)

23. isochorismate synthase, EC 5.4.4.2
   chorismate <=> Isochorismate  (cytosol)

24. 2-succinyl-6-hydroxy-2,4-cyclohexadiene 1-carboxylate synthase
   Isochorismate + Succinate semialdehyde-thiamin diphosphate anion => Pyruvate + Thiamine diphosphate + 2-Succinyl-6-hydroxy-2,4-cyclohexadiene-1-carboxylate  (cytosol)

25. O-succinylbenzoate-CoA synthase, EC 4.2.1.113
   2-Succinyl-6-hydroxy-2,4-cyclohexadiene-1-carboxylate => H2O + o-Succinylbenzoate  (cytosol)

26. o-succinylbenzoate-CoA ligase, EC 6.2.1.26
   ATP + Coenzyme A + o-Succinylbenzoate => Diphosphate + AMP + O-Succinylbenzoyl-CoA  (cytosol)

27. naphthoate synthase, EC 4.1.3.36
   O-Succinylbenzoyl-CoA => Coenzyme A + 1,4-Dihydroxy-2-naphthoate  (cytosol)

28. 2-oxoglutarate decarboxylase, EC 4.1.1.71
   H+ + 2-Oxoglutarate + Thiamine diphosphate => CO2 + Succinate semialdehyde-thiamin diphosphate anion  (cytosol)

29. nicotinamide-nucleotide adenylyltransferase, EC 2.7.7.1, 2.7.7.18
   ATP + H+ + NMN => Nicotinamide adenine dinucleotide + Diphosphate  (cytosol)

30. Biotin synthase, EC 2.8.1.6
   S-Adenosyl-L-methionine + Dethiobiotin + Sulfur => H+ + Biotin + 5'-Deoxyadenosine + L-Methionine  (cytosol)

31. isopentenyl-diphosphate D-isomerase, EC 5.3.3.2
   Isopentenyl diphosphate <=> Dimethylallyl diphosphate  (cytosol)

32. dimethylallyltranstransferase, EC 2.5.1.1
   Dimethylallyl diphosphate + Isopentenyl diphosphate => Diphosphate + Geranyl diphosphate  (cytosol)

33. geranyltranstransferase, EC 2.5.1.10
   Isopentenyl diphosphate + Geranyl diphosphate => Diphosphate + Farnesyl diphosphate  (cytosol)

34. Heme O synthase, EC 2.5.1.-
   H2O + Protoheme + Farnesyl diphosphate => Diphosphate + Heme O  (cytosol)

35. Heme A synthase, EC 1.3
   H2O + Heme O => 4 H+ + Heme A  (cytosol)

36. Adenosyl cobinamide phosphate guanyltransferase, EC 2.7.7.62
   H+ + Adenosyl cobinamide phosphate + GTP => Adenosine-GDP-cobinamide + Diphosphate  (cytosol)

37. Adenosylcobalamin 5'-phosphate synthase, EC 2.7.8.26
   Adenosine-GDP-cobinamide + N1-(alpha-D-ribosyl)-5,6-dimethylbenzimidazole => H+ + Adenosylcobalamin + GMP  (cytosol)

38. NAD nucleosidase, EC 3.2.2.5, 3.2.2.6, 3.5.1.-
   Nicotinamide adenine dinucleotide + H2O => H+ + ADPribose + Nicotinamide  (cytosol)

39. L-aspartate oxidase, EC 1.4.3.16
   O2 + L-Aspartate => H+ + Hydrogen peroxide + Iminoaspartate  (cytosol)

40. quinolinate synthase, EC 2.5.1.72
   Iminoaspartate + Dihydroxyacetone phosphate => 2 H2O + Phosphate + Quinolinate  (cytosol)

41. nicotinate-nucleotide diphosphorylase (carboxylating), EC 2.4.2.19
   2 H+ + 5-Phospho-alpha-D-ribose 1-diphosphate + Quinolinate => CO2 + Diphosphate + Nicotinate D-ribonucleotide  (cytosol)

42. 5-amino-6-(5-phosphoribosylamino)uracil reductase, EC 1.1.1.193
   H+ + Nicotinamide adenine dinucleotide phosphate - reduced + 5-Amino-6-(5'-phosphoribosylamino)uracil => Nicotinamide adenine dinucleotide phosphate + 5-Amino-6-(5'-phosphoribitylamino)uracil  (cytosol)

43. pyrimidine phosphatase, EC 3.1.3.-, 3.1.3.104
   H2O + 5-Amino-6-(5'-phosphoribitylamino)uracil => Phosphate + 4-(1-D-Ribitylamino)-5-aminouracil  (cytosol)

44. riboflavin synthase, EC 2.5.1.78, 2.5.1.9
   3,4-dihydroxy-2-butanone 4-phosphate + 4-(1-D-Ribitylamino)-5-aminouracil => 2 H2O + Phosphate + 6,7-Dimethyl-8-(1-D-ribityl)lumazine  (cytosol)

45. riboflavin synthase(b), EC 2.5.1.9
   2 6,7-Dimethyl-8-(1-D-ribityl)lumazine => Riboflavin + 4-(1-D-Ribitylamino)-5-aminouracil  (cytosol)

46. riboflavin kinase, EC 2.7.1.26
   ATP + Riboflavin => ADP + H+ + FMN  (cytosol)

47. FMN adenylyltransferase, EC 2.7.7.2
   ATP + H+ + FMN => Diphosphate + Flavin adenine dinucleotide oxidized  (cytosol)

48. 3,4-Dihydroxy-2-butanone-4-phosphate synthase, EC 4.1.99.12
   D-Ribulose 5-phosphate => H+ + 3,4-dihydroxy-2-butanone 4-phosphate + Formate  (cytosol)

49. phosphopantothenoylcysteine decarboxylase, EC 4.1.1.36
   H+ + N-((R)-4-Phosphopantothenoyl)-L-cysteine => CO2 + Pantetheine 4'-phosphate  (cytosol)

50. 3-methyl-2-oxobutanoate hydroxymethyltransferase, EC 2.1.2.11
   H2O + 3-Methyl-2-oxobutanoate + 5,10-Methylenetetrahydrofolate => 5,6,7,8-Tetrahydrofolate + 2-Dehydropantoate  (cytosol)

51. 2-dehydropantoate 2-reductase, EC 1.1.1.169
   H+ + Nicotinamide adenine dinucleotide phosphate - reduced + 2-Dehydropantoate => Nicotinamide adenine dinucleotide phosphate + (R)-Pantoate  (cytosol)

52. porphobilinogen synthase, EC 4.2.1.24
   2 5-Amino-4-oxopentanoate => H+ + 2 H2O + Porphobilinogen  (cytosol)

53. hydroxymethylbilane synthase, EC 2.5.1.61, 4.3.1.8
   H2O + 4 Porphobilinogen => 4 Ammonium + Hydroxymethylbilane  (cytosol)

54. uroporphyrinogen-III synthase, EC 4.2.1.75
   Hydroxymethylbilane => H2O + Uroporphyrinogen III  (cytosol)

55. uroporphyrinogen methyltransferase, EC 2.1.1.107
   2 S-Adenosyl-L-methionine + Uroporphyrinogen III => H+ + 2 S-Adenosyl-L-homocysteine + dihydrosirohydrochlorin  (cytosol)

56. uroporphyrinogen decarboxylase (uroporphyrinogen III), EC 4.1.1.37
   4 H+ + Uroporphyrinogen III => 4 CO2 + Coproporphyrinogen III  (cytosol)

57. coproporphyrinogen oxidase (O2 required), EC 1.3.3.3
   2 H+ + O2 + Coproporphyrinogen III => 2 CO2 + 2 H2O + Protoporphyrinogen IX  (cytosol)

58. protoporphyrinogen oxidase (aerobic), EC 1.3.3.4
   1.5 O2 + Protoporphyrinogen IX => 3 H2O + Protoporphyrin  (cytosol)

59. Ferrochelatase, EC 4.99.1.1
   Fe2+ + Protoporphyrin => 2 H+ + Protoheme  (cytosol)

60. Oxygen Independent coproporphyrinogen-III oxidase, EC 1.3.98.3, 1.3.99.22
   2 S-Adenosyl-L-methionine + Coproporphyrinogen III => 2 CO2 + 2 5'-Deoxyadenosine + 2 L-Methionine + Protoporphyrinogen IX  (cytosol)

61. pyridoxamine 5'-phosphate oxidase, EC 1.4.3.5
   O2 + H2O + Pyridoxamine 5'-phosphate => Ammonium + Hydrogen peroxide + Pyridoxal 5'-phosphate  (cytosol)

62. Octaprenyl-hydroxybenzoate decarboxylase, EC 4.1.1.98
   H+ + 3-Octaprenyl-4-hydroxybenzoate => CO2 + 2-Octaprenylphenol  (cytosol)

63. NAD kinase, EC 2.7.1.23
   ATP + Nicotinamide adenine dinucleotide => ADP + H+ + Nicotinamide adenine dinucleotide phosphate  (cytosol)

64. adenosylcobyric acid synthase (glutamine-hydrolysing), EC 6.3.5.10
   4 ATP + 4 H2O + Adenosyl cobyrinate diamide + 4 L-Glutamine => 4 ADP + 4 H+ + 4 Phosphate + 4 L-Glutamate + Adenosyl cobyrinate hexaamide, Adenosylcobyric acid  (cytosol)

65. GTP cyclohydrolase I, EC 3.5.4.16
   H2O + GTP => H+ + Formate + 2-Amino-4-hydroxy-6-(erythro-1,2,3-trihydroxypropyl)dihydropteridine triphosphate  (cytosol)

66. Dihydroneopterin triphosphate pyrophosphatase, EC 3.6.1.67
   H2O + 2-Amino-4-hydroxy-6-(erythro-1,2,3-trihydroxypropyl)dihydropteridine triphosphate => H+ + Diphosphate + Dihydroneopterin monophosphate  (cytosol)

67. Dihydroneopterin monophosphate dephosphorylase, EC 3.6.1, 3.6.1.-
   H2O + Dihydroneopterin monophosphate => Phosphate + Dihydroneopterin  (cytosol)

Subsystem: Cofactor and Prosthetic Group Biosynthesis